TorientalisShintoku (maureencarey/paradigm): Folate biosynthesis
Organism: an organism or community that the file does not name
3 reactions and 1 gene.
The model file names no subsystems; reactions are grouped by the subsystem or pathway that their identifiers have in BiGG, VMH, KEGG or MetaCyc, so a group may be only a fragment of its pathway.

1. Dihydrofolate:NAD+ oxidoreductase (DHFOR), EC 1.5.1.3
   Folate + H+ + NADH -> 7,8-Dihydrofolate + NAD+  (cytosol)
   Genes: TOT_040000412-t26_1-p1

2. 5,6,7,8-Tetrahydrofolate:NAD+ oxidoreductase (THFOR1), EC 1.5.1.3
   Folate + 2 H+ + 2 NADH -> 2 NAD+ + 5,6,7,8-Tetrahydrofolate  (cytosol)
   Genes: TOT_040000412-t26_1-p1

3. 5,6,7,8-Tetrahydrofolate:NADP+ oxidoreductase (THFOR2), EC 1.5.1.3
   Folate + 2 H+ + 2 NADPH -> 2 NADP+ + 5,6,7,8-Tetrahydrofolate  (cytosol)
   Genes: TOT_040000412-t26_1-p1